Cardiolipin Biosynthesis CL(12:0/12:0/13:0/a-25:0) (SMP0263366)

Organism: Mus musculus
Category: Metabolite Pathway / Metabolic

Summary
Cardiolipin (CL) is an important component of the inner mitochondrial membrane where it constitutes about 20% of the total lipid composition. It is essential for the optimal function of numerous enzymes that are involved in mitochondrial energy metabolism (Wikipedia). Cardiolipin biosynthesis occurs mainly in the mitochondria, but there also exists an alternative synthesis route for CDP-diacylglycerol that takes place in the endoplasmic reticulum. This second route may supplement this pathway. All membrane-localized enzymes are coloured dark green in the image. First, dihydroxyacetone phosphate (or glycerone phosphate) from glycolysis is used by the cytosolic enzyme glycerol-3-phosphate dehydrogenase [NAD(+)] to synthesize sn-glycerol 3-phosphate. Second, the mitochondrial outer membrane enzyme glycerol-3-phosphate acyltransferase esterifies an acyl-group to the sn-1 position of sn-glycerol 3-phosphate to form 1-acyl-sn-glycerol 3-phosphate (lysophosphatidic acid or LPA). Third, the enzyme 1-acyl-sn-glycerol-3-phosphate acyltransferase converts LPA into phosphatidic acid (PA or 1,2-diacyl-sn-glycerol 3-phosphate) by esterifying an acyl-group to the sn-2 position of the glycerol backbone. PA is then transferred to the inner mitochondrial membrane to continue cardiolipin synthesis. Fourth, magnesium-dependent phosphatidate cytidylyltransferase catalyzes the conversion of PA into CDP-diacylglycerol. Fifth, CDP-diacylglycerol--glycerol-3-phosphate 3-phosphatidyltransferase synthesizes phosphatidylglycerophosphate (PGP). Sixth, phosphatidylglycerophosphatase and protein-tyrosine phosphatase dephosphorylates PGP to form phosphatidylglycerol (PG). Last, cardiolipin synthase catalyzes the synthesis of cardiolipin by transferring a phosphatidyl group from a second CDP-diacylglycerol to PG. It requires a divalent metal cation cofactor.

References
PMID 3027100, PMID 3755721, PMID 3015943, PMID 1721057, PMID 16682971, PMID 16141072